One subsystem of Path2Models BMID000000140374, a genome-scale metabolic model of Pantoea ananatis (strain LMG 20103): 2 reactions and 3 genes.
The model assigns no subsystems; reactions are grouped by the KEGG pathway of their KEGG reaction, so a group may be only a fragment of its pathway. Arrows are two-way because the pipeline did not curate directions.

1. retinol:NAD+ oxidoreductase, EC 1.1.1.1, 1.1.1.105
   H(+) + NADH(2-) + retinal <=> all-trans-retinol + NAD(+)  (intracellular)
   Genes: PANA_0985 or PANA_2547 or PANA_3008

2. retinol: NADP+ oxidoreductase, EC 1.1.1.-, 1.1.1.105, 1.1.1.300
   H(+) + retinal + NADPH <=> all-trans-retinol + NADP(+)  (intracellular)
   Genes: PANA_0985 or PANA_2547 or PANA_3008

Subsystem: Retinol metabolism